One subsystem of EMBL GEMs Arcobacter butzleri RM4018, a genome-scale metabolic model of Arcobacter butzleri RM4018: 3 reactions and 9 genes.
The model file names no subsystems; reactions are grouped by the subsystem or pathway that their identifiers have in BiGG, VMH, KEGG or MetaCyc, so a group may be only a fragment of its pathway.

reaction | equation | compartment | EC | gene rule | PMID
BC10 new | 2 H+ [cytosol] + 2 Ferricytochrome c-553 [cytosol] + Menaquinol 6 [cytosol] => 4 H+ [extracellular space] + Menaquinone 6 [cytosol] + 2 Ferrocytochrome c-553 [cytosol] | several | - | ABU_RS10315 [WP_004510954_1] and ABU_RS09585 [WP_012147836_1] and ABU_RS10305 [WP_012147943_1] and ABU_RS10310 [WP_012147944_1] | -
HYDA1 | 2 H+ [cytosol] + H2 [extracellular space] + Menaquinone 6 [cytosol] => 2 H+ [extracellular space] + Menaquinol 6 [cytosol] | several | - | WP_004509659.1 and WP_012013082.1 and cybH [WP_012013083_1] and ABU_RS07120 [WP_012013084_1] | -
NADPHQR | H+ + NADPH + Menaquinone 6 => NADP+ + Menaquinol 6 | cytosol | - | ABU_RS05300 [WP_012012762_1] | -

Subsystem: Respiratory chain